2014_08_21_two_models (marichards/methanococcus): Pentose phosphate pathway
Organism: an organism or community that the file does not name
5 reactions and 6 genes.
The model file names no subsystems; reactions are grouped by the subsystem or pathway that their identifiers have in BiGG, VMH, KEGG or MetaCyc, so a group may be only a fragment of its pathway.

1. Sedoheptulose-7-phosphate:D-glyceraldehyde-3-phosphate (rxn01200_c0), EC 2.2.1.1
   Sedoheptulose7-phosphate + Glyceraldehyde3-phosphate <=> D-Xylulose5-phosphate + ribose-5-phosphate  (cytosol)
   Genes: mmp1113 or mmp1115

2. D-Ribulose-5-phosphate 3-epimerase (rxn01116_c0), EC 5.1.3.1
   D-Ribulose5-phosphate <=> D-Xylulose5-phosphate  (cytosol)
   Genes: mmp1114

3. ATP:D-ribose-5-phosphate pyrophosphotransferase (rxn00770_c0), EC 2.7.6.1
   ATP + ribose-5-phosphate <=> AMP + PRPP  (cytosol)
   Genes: mmp0410

4. D-Ribose-5-phosphate ketol-isomerase (rxn00777_c0), EC 5.3.1.6
   ribose-5-phosphate <=> D-Ribulose5-phosphate  (cytosol)
   Genes: mmp1189

5. Sedoheptulose-7-phosphate:D-glyceraldehyde-3-phosphate (rxn01333_c0), EC 2.2.1.2
   Sedoheptulose7-phosphate + Glyceraldehyde3-phosphate <=> D-fructose-6-phosphate + D-Erythrose4-phosphate  (cytosol)
   Genes: mmp1308